Folate metabolism in Lactobacillus delbrueckii subsp bulgaricus ND02
Subsystem of AGORA2 Lactobacillus delbrueckii subsp bulgaricus ND02, a genome-scale metabolic model of Lactobacillus delbrueckii subsp bulgaricus ND02, version 2.01. It holds 27 reactions and 27 genes.
Reactions are grouped by the subsystem they have in other AGORA2 strains.

1. 5-Formyltetrahydrofolate:L-glutamate N-formiminotransferase (5MTHFGLUNFT)
   5-formyltetrahydrofolate(2-) + L-glutamate <-> proton + N-Formyl-L-glutamate + 5,6,7,8-Tetrahydrofolate  (cytoplasm)
   Genes: LDBND_RS06720 or WP_003611980.1

2. Dihydrofolate Reductase (DHFR), EC 1.5.1.3
   7,8-Dihydrofolate + proton + Nicotinamide adenine dinucleotide phosphate - reduced <-> Nicotinamide adenine dinucleotide phosphate + 5,6,7,8-Tetrahydrofolate  (cytoplasm)
   Genes: 767455.3.725_12.peg
   Rhea 15012; KEGG R00939; MetaNetX MNXR97401

3. TetrahydrofolateL-glutamate gamma-ligase (ADP-forming) (FPGS_tm), EC 6.3.2.17
   ATP + L-glutamate + 5,6,7,8-Tetrahydrofolate -> ADP + proton + hydrogenphosphate + Tetrahydrofolyl-[Glu](2)  (cytoplasm)
   Genes: 767455.3.662_19.peg or 767455.3.879_11_19.peg
   MetaNetX MNXR82872

4. Formate-Tetrahydrofolate Ligase (FTHFL), EC 6.3.2.17
   ATP + Formate + 5,6,7,8-Tetrahydrofolate -> 10-Formyltetrahydrofolate + ADP + hydrogenphosphate  (cytoplasm)
   Genes: LDBND_RS04610 or WP_041811749.1
   MetaNetX MNXR2319

5. Folylpolyglutamate Synthetase (10Fthf) (FPGS7), EC 6.3.2.17
   10-Formyltetrahydrofolate + ATP + 4 L-glutamate -> 10-formyltetrahydrofolate-[Glu](5) + ADP + 3 Water + proton + hydrogenphosphate  (cytoplasm)
   Genes: (LDBND_RS04430 or LDBND_RS03280) and (LDBND_RS04430 or LDBND_RS03280)
   MetaNetX MNXR81305

6. Methenyltetrahydrofolate Cyclohydrolase (MTHFC), EC 3.5.4.9
   Water + 5,10-Methenyltetrahydrofolate <-> 10-Formyltetrahydrofolate + proton  (cytoplasm)
   Genes: LDBND_RS04610 or WP_041811749.1 or (LDBND_RS06775 and LDBND_RS06775)
   Rhea 23703; KEGG R01655; MetaNetX MNXR101748

7. Glutamate formiminotransferase (EC 2.1.2.5) @ Glutamate formyltransferase (GLUFORT)
   5-Formiminotetrahydrofolate + L-glutamate <-> N-Formimidoyl-L-glutamate + proton + 5,6,7,8-Tetrahydrofolate  (cytoplasm)
   Genes: WP_003611980.1 or LDBND_RS06720
   MetaNetX MNXR32839

8. Glycine Cleavage System (GLYCL), EC 2.1.2.10
   Glycine + Nicotinamide adenine dinucleotide + 5,6,7,8-Tetrahydrofolate -> Carbon dioxide + 5,10-Methylenetetrahydrofolate + Nicotinamide adenine dinucleotide - reduced + Ammonium  (cytoplasm)
   Genes: LDBND_RS06835 or WP_013439861.1
   MetaNetX MNXR83036

9. methylenetetrahydrofolate reductase NADPH2 (METFR), EC 1.5.1.20
   5-Methyltetrahydrofolate + Nicotinamide adenine dinucleotide phosphate <-> 2 proton + 5,10-Methylenetetrahydrofolate + Nicotinamide adenine dinucleotide phosphate - reduced  (cytoplasm)
   MetaNetX MNXR3645

10. Methylenetetrahydrofolate Dehydrogenase (NADP) (MTHFD), EC 1.5.1.5
   5,10-Methylenetetrahydrofolate + Nicotinamide adenine dinucleotide phosphate <-> 5,10-Methenyltetrahydrofolate + Nicotinamide adenine dinucleotide phosphate - reduced  (cytoplasm)
   Genes: LDBND_RS06775 and LDBND_RS06775
   Rhea 22815; KEGG R01220; MetaNetX MNXR101749

11. aminomethyltransferase (FOMETR)
   5-formyltetrahydrofolate(2-) + proton <-> Water + 5,10-Methenyltetrahydrofolate  (cytoplasm)
   Genes: WP_013439861.1 or LDBND_RS06835
   MetaNetX MNXR2272

12. rxn03005 (THFHL)
   N2-Formyl-N1-(5-phospho-D-ribosyl)glycinamide + 2 proton + 5,6,7,8-Tetrahydrofolate <-> N1-(5-Phospho-D-ribosyl)glycinamide + Water + 5,10-Methenyltetrahydrofolate  (cytoplasm)
   Genes: WP_013439861.1 or LDBND_RS06835

13. alkaline phosphatase (Dihydroneopterin) (AKP1), EC 3.1.3.1
   7,8-dihydroneopterin 3-triphosphate(4-) + 3 Water -> Dihydroneopterin + 2 proton + 3 hydrogenphosphate  (cytoplasm)
   Genes: LDBND_RS05380 or WP_013439297.1 or WP_013439636.1
   MetaNetX MNXR603

14. dihydroneopterin aldolase (DHNPA), EC 4.1.2.25
   Dihydroneopterin -> 2-Amino-4-hydroxy-6-hydroxymethyl-7,8-dihydropteridine + glycolaldehyde  (cytoplasm)
   Genes: 767455.3.877_7.peg
   MetaNetX MNXR1567

15. dihydropteroate synthase (DHPS), EC 2.5.1.15
   2-Amino-4-hydroxy-6-hydroxymethyl-7,8-dihydropteridine + 4-Aminobenzoate -> Dihydropteroate + Water  (cytoplasm)
   Genes: LDBND_RS04435 or WP_013439480.1 or WP_035172576.1
   MetaNetX MNXR1587

16. dihydrofolate synthase (DHFS), EC 6.3.2.12
   ATP + Dihydropteroate + L-glutamate -> ADP + 7,8-Dihydrofolate + proton + hydrogenphosphate  (cytoplasm)
   Genes: 767455.3.879_11_19.peg
   MetaNetX MNXR32670

17. dihydrofolate reductase (DHFOR2), EC 1.5.1.3
   7,8-Dihydrofolate + Nicotinamide adenine dinucleotide phosphate <-> Folate + Nicotinamide adenine dinucleotide phosphate - reduced  (cytoplasm)
   Genes: LDBND_RS03585 or WP_013439375.1
   MetaNetX MNXR2269

18. 2-amino-4-hydroxy-6-hydroxymethyldihydropteridine diphosphokinase (HPPK), EC 2.7.6.3
   2-Amino-4-hydroxy-6-hydroxymethyl-7,8-dihydropteridine + ATP -> 2-Amino-4-hydroxy-6-hydroxymethyl-7,8-dihydropteridine diphosphate + AMP + proton  (cytoplasm)
   Genes: 767455.3.878_1.peg
   MetaNetX MNXR55638

19. dihydropteroate synthase (FOLD3), EC 2.5.1.15
   2-Amino-4-hydroxy-6-hydroxymethyl-7,8-dihydropteridine diphosphate + 4-Aminobenzoate -> Dihydropteroate + Diphosphate  (cytoplasm)
   Genes: 767455.3.880.peg
   MetaNetX MNXR69004

20. Meso-diaminopimelate D-dehydrogenase (DAPMDH), EC 1.4.1.16
   meso-2,6-Diaminoheptanedioate + Water + Nicotinamide adenine dinucleotide phosphate <-> proton + L-2-Amino-6-oxopimelate + Nicotinamide adenine dinucleotide phosphate - reduced + Ammonium  (cytoplasm)
   Genes: 767455.3.1161.peg
   MetaNetX MNXR93769

21. Dihydroneopterin triphosphate pyrophosphatase (DNTPPA), EC 3.6.1.-
   7,8-dihydroneopterin 3-triphosphate(4-) + Water -> Dihydroneopterin monophosphate + proton + Diphosphate  (cytoplasm)
   MetaNetX MNXR1717

22. Dihydroneopterin monophosphate dephosphorylase (DNMPPA), EC 3.6.1.-
   Dihydroneopterin monophosphate + Water -> Dihydroneopterin + hydrogenphosphate  (cytoplasm)
   MetaNetX MNXR1716

23. 5-Formethyltetrahydrofolate Cyclo-Ligase (FTHFCL), EC 6.3.3.2
   5-formyltetrahydrofolate(2-) + ATP -> ADP + 5,10-Methenyltetrahydrofolate + hydrogenphosphate  (cytoplasm)
   Genes: LDBND_RS07065 or WP_003620149.1
   Rhea 10491; KEGG R02301; MetaNetX MNXR99668

24. GTP 7, 8-8, 9-Dihydrolase (r0120), EC 3.5.4.16
   GTP + Water -> Formamidopyrimidine nucleoside triphosphate  (cytoplasm)
   Genes: LDBND_RS04425
   MetaNetX MNXR2834

25. Formamidopyrimidine Nucleoside Triphosphate 7, 8-8, 9-Dihydrolase (r0775), EC 3.5.4.16
   Formamidopyrimidine nucleoside triphosphate + Water -> 2,5-Diaminopyrimidine nucleoside triphosphate + Formate + proton  (cytoplasm)
   Genes: LDBND_RS04425
   MetaNetX MNXR85297

26. GTP 7, 8-8, 9-Dihydrolase (r0777), EC 3.5.4.16
   2,5-Diaminopyrimidine nucleoside triphosphate -> 2,5-Diamino-6-(5-triphosphoryl-3,4-trihydroxy-2-oxopentyl)- amino-4-oxopyrimidine  (cytoplasm)
   Genes: LDBND_RS04425
   MetaNetX MNXR74388

27. 2-Amino-4-Hydroxy-6- (Erythro-1, 2, 3-Trihydroxypropyl) Dihydropteridine Triphosphate 7, 8-8, 9-Dihydrolase (r0708), EC 3.5.4.16
   7,8-dihydroneopterin 3-triphosphate(4-) + Water -> 2,5-Diamino-6-(5-triphosphoryl-3,4-trihydroxy-2-oxopentyl)- amino-4-oxopyrimidine  (cytoplasm)
   Genes: LDBND_RS04425
   MetaNetX MNXR74304

Genes: LDBND_RS06720, WP_003611980.1, LDBND_RS05380, WP_013439297.1, WP_013439636.1, 767455.3.1161.peg, LDBND_RS03585, WP_013439375.1, 767455.3.725_12.peg, 767455.3.879_11_19.peg, 767455.3.877_7.peg, LDBND_RS04435, WP_013439480.1, WP_035172576.1, 767455.3.880.peg, WP_013439861.1, LDBND_RS06835, LDBND_RS04430, LDBND_RS03280, 767455.3.662_19.peg, LDBND_RS07065, WP_003620149.1, LDBND_RS04610, WP_041811749.1, 767455.3.878_1.peg, LDBND_RS06775, LDBND_RS04425